One subsystem of modelseedpy_model (C-CoMP-STC/GEM-mit1002), a genome-scale metabolic model of an organism or community that the file does not name: 3 reactions and 3 genes.
The model file names no subsystems; reactions are grouped by the subsystem or pathway that their identifiers have in BiGG, VMH, KEGG or MetaCyc, so a group may be only a fragment of its pathway.

- L-Alanine <=> D-Alanine in the cytosol. alanine racemase (EC 5.1.1.1), encoded by 527.
- D-Alanine + 2-Oxoglutarate <=> D-Glutamate + Pyruvate in the cytosol. D-Alanine:2-oxoglutarate aminotransferase (EC 2.6.1.21), encoded by 2211.
- ATP + 2 D-Alanine => ADP + Phosphate + H+ + Ala-Ala in the cytosol. D-AlanineD-Alanine ligase (ADP-forming) (EC 6.3.2.4), encoded by 2920.

Genes: 2211, 527, 2920

Subsystem: D-Alanine metabolism